ISOBILE-BIOSYN in Nostoc punctiforme
Subsystem of Nostoc-punctiforme (paromita98/RECONSTRUCTION-OF-GENOME-SCALE-METABOLIC-MODEL), a genome-scale metabolic model of Nostoc punctiforme. It holds 8 reactions.

1. 3alpha-Hydroxy-5beta-cholanate:NAD+ oxidoreductase (rxn02890_c0), EC 1.1.1.52
   NAD + Lithocholate <=> H+ + NADH + 3-Oxo-5beta-cholanate  (cytosol)
   KEGG R04139; MetaNetX MNXR108682

2. lithocholate dehydrogenase (rxn23106_c0), EC 1.1.1.392
   NADP + Lithocholate <=> H+ + NADPH + 3-Oxo-5beta-cholanate  (cytosol)

3. 3beta-hydroxycholanate 3-dehydrogenase (NAD+) forming isoLCA (rxn41954_c0), EC 1.1.1.391
   NAD + Isolithocholate <=> H+ + NADH + 3-Oxo-5beta-cholanate  (cytosol)

4. 3beta-hydroxycholanate 3-dehydrogenase (NADP+) forming isoLCA (rxn42689_c0), EC 1.1.1.393
   NADP + Isolithocholate <=> H+ + NADPH + 3-Oxo-5beta-cholanate  (cytosol)

5. 3beta-hydroxycholanate 3-dehydrogenase (NAD+) forming isoDCA (rxn42927_c0)
   NAD + 3beta,12alpha-dihydroxy-5beta-cholan-24-oate <=> H+ + NADH + (5beta,12alpha)-12-hydroxy-3-oxocholan-24-oate  (cytosol)

6. 3alpha-hydroxycholanate dehydrogenase (NADP+) utilizing DCA (rxn44816_c0), EC 1.1.1.392
   NADP + Deoxycholate <=> H+ + NADPH + (5beta,12alpha)-12-hydroxy-3-oxocholan-24-oate  (cytosol)

7. 3alpha-hydroxycholanate dehydrogenase (NAD+) utilizing DCA (rxn45097_c0), EC 1.1.1.52
   NAD + Deoxycholate <=> H+ + NADH + (5beta,12alpha)-12-hydroxy-3-oxocholan-24-oate  (cytosol)

8. 3beta-hydroxycholanate 3-dehydrogenase (NADP+) forming isoDCA (rxn48035_c0), EC 1.1.1.393
   NADP + 3beta,12alpha-dihydroxy-5beta-cholan-24-oate <=> H+ + NADPH + (5beta,12alpha)-12-hydroxy-3-oxocholan-24-oate  (cytosol)